Phenylalanine metabolism - Rhizobium sp. BT03
KEGG pathway rhiz00360
Organism: Rhizobium sp. BT03 (Prokaryotes > Bacteria > Alphaproteobacteria > Rhizobium)
Genes are placed on KEGG's reference pathway by orthology. The organism may not use every step.
Only part of this genome's gene assignments is listed here.
Class: Metabolism > Amino acid metabolism

Reactions
trans-Cinnamate => cis-3-(3-Carboxyethenyl)-3,5-cyclohexadiene-1,2-diol. trans-Cinnamate + Oxygen + NADH + H+ <=> cis-3-(3-Carboxyethenyl)-3,5-cyclohexadiene-1,2-diol + NAD+ (R06783, EC 1.14.12.19). Catalysed by 3-phenylpropionate/trans-cinnamate dioxygenase ferredoxin reductase component: QMO80_001201, QMO80_004254.
5-Carboxy-2-pentenoyl-CoA => (3S)-3-Hydroxyadipyl-CoA. 5-Carboxy-2-pentenoyl-CoA + H2O <=> (3S)-3-Hydroxyadipyl-CoA (R06942, EC 4.2.1.17). Catalysed by enoyl-CoA hydratase: QMO80_002219.
Phenylpropanoate => cis-3-(Carboxy-ethyl)-3,5-cyclo-hexadiene-1,2-diol. Phenylpropanoate + Oxygen + NADH + H+ <=> cis-3-(Carboxy-ethyl)-3,5-cyclo-hexadiene-1,2-diol + NAD+ (R06782, EC 1.14.12.19). Catalysed by 3-phenylpropionate/trans-cinnamate dioxygenase ferredoxin reductase component: QMO80_001201, QMO80_004254.
Phenylpyruvate <=> L-Phenylalanine. L-Phenylalanine + 2-Oxoglutarate <=> Phenylpyruvate + L-Glutamate (R00694, EC 2.6.1.57). Catalysed by aromatic-amino-acid transaminase: QMO80_004568.
L-Phenylalanine => 2-Phenylacetamide. L-Phenylalanine + Oxygen <=> 2-Phenylacetamide + CO2 (R00698, EC 1.11.1.21). Catalysed by catalase-peroxidase: katG (QMO80_004822).
Phenylethyl alcohol <=> Phenylacetaldehyde. Phenylethyl alcohol + NAD+ <=> Phenylacetaldehyde + NADH + H+ (R02611, EC 1.1.1.90). Catalysed by aryl-alcohol dehydrogenase: QMO80_005865.
